# Cardiolipin Biosynthesis CL(a-13:0/i-22:0/i-19:0/i-21:0) (SMP0048725, PW049633)

Organism: Homo sapiens
Category: Disease

## Steps
1. NADH + Dihydroxyacetone phosphate + Hydrogen Ion => NAD + Glycerol 3-phosphate; catalysed by Glycerol-3-phosphate dehydrogenase [NAD(+)], cytoplasmic (GPD1)
2. Anteisotridecanoyl-CoA + Glycerol 3-phosphate => Coenzyme A + LPA(a-13:0/0:0); catalysed by Glycerol-3-phosphate acyltransferase 1, mitochondrial (GPAM)
3. LPA(a-13:0/0:0) + Isodocosanoyl-CoA => Coenzyme A + PA(a-13:0/i-22:0); catalysed by 1-acyl-sn-glycerol-3-phosphate acyltransferase epsilon (AGPAT5)
4. Cytidine triphosphate + PA(a-13:0/i-22:0) => CDP-DG(a-13:0/i-22:0) + Pyrophosphate; catalysed by Phosphatidate cytidylyltransferase 2 (CDS2); EC 2.7.7.41
5. CDP-DG(a-13:0/i-22:0) + Glycerol 3-phosphate => PGP(a-13:0/i-22:0) + Cytidine monophosphate; catalysed by CDP-diacylglycerol--glycerol-3-phosphate 3-phosphatidyltransferase, mitochondrial (PGS1); EC 2.7.8.5
6. PGP(a-13:0/i-22:0) + Water => PG(a-13:0/i-22:0) + Phosphate; catalysed by Phosphatidylglycerophosphatase and protein-tyrosine phosphatase 1 (PTPMT1)
7. PG(a-13:0/i-22:0) + CDP-DG(i-19:0/i-21:0) => Cytidine monophosphate + CL(a-13:0/i-22:0/i-19:0/i-21:0); catalysed by Cardiolipin synthase (CRLS1)

## Linked pathways
Glycolysis via Dihydroxyacetone phosphate

## Proteins
Phosphatidate cytidylyltransferase 2 (CDS2, O95674); Cardiolipin synthase (CRLS1, Q9UJA2); CDP-diacylglycerol--glycerol-3-phosphate 3-phosphatidyltransferase, mitochondrial (PGS1, Q32NB8); Glycerol-3-phosphate acyltransferase 1, mitochondrial (GPAM, Q9HCL2); Glycerol-3-phosphate dehydrogenase [NAD(+)], cytoplasmic (GPD1, P21695); Phosphatidylglycerophosphatase and protein-tyrosine phosphatase 1 (PTPMT1, Q8WUK0); 1-acyl-sn-glycerol-3-phosphate acyltransferase epsilon (AGPAT5, Q9NUQ2)

## Metabolites
Anteisotridecanoyl-CoA; CDP-DG(a-13:0/i-22:0); CDP-DG(i-19:0/i-21:0); CL(a-13:0/i-22:0/i-19:0/i-21:0); Coenzyme A; Cytidine monophosphate; Cytidine triphosphate; Dihydroxyacetone phosphate; Glycerol 3-phosphate; Hydrogen Ion; Isodocosanoyl-CoA; LPA(a-13:0/0:0); NAD; NADH; PA(a-13:0/i-22:0); PG(a-13:0/i-22:0); PGP(a-13:0/i-22:0); Phosphate; Pyrophosphate; Water

## Description
Cardiolipin (CL) is an important component of the inner mitochondrial membrane where it constitutes about 20% of the total lipid composition. It is essential for the optimal function of numerous enzymes that are involved in mitochondrial energy metabolism. (Wikipedia) Cardiolipin biosynthesis occurs mainly in the mitochondria, but there also exists an alternative synthesis route for CDP-diacylglycerol that takes place in the endoplasmic reticulum. This second route may supplement this pathway. All membrane-localized enzymes are coloured dark green in the image. First, dihydroxyacetone phosphate (or glycerone phosphate) from glycolysis is used by the cytosolic enzyme glycerol-3-phosphate dehydrogenase [NAD(+)] to synthesize sn-glycerol 3-phosphate. Second, the mitochondrial outer membrane enzyme glycerol-3-phosphate acyltransferase esterifies an acyl-group to the sn-1 position of sn-glycerol 3-phosphate to form 1-acyl-sn-glycerol 3-phosphate (lysophosphatidic acid or LPA). Third, the enzyme 1-acyl-sn-glycerol-3-phosphate acyltransferase converts LPA into phosphatidic acid (PA or 1,2-diacyl-sn-glycerol 3-phosphate) by esterifying an acyl-group to the sn-2 position of the glycerol backbone. PA is then transferred to the inner mitochondrial membrane to continue cardiolipin synthesis. Fourth, magnesium-dependent phosphatidate cytidylyltransferase catalyzes the conversion of PA into CDP-diacylglycerol. Fifth, CDP-diacylglycerol--glycerol-3-phosphate 3-phosphatidyltransferase synthesizes phosphatidylglycerophosphate (PGP). Sixth, phosphatidylglycerophosphatase and protein-tyrosine phosphatase dephosphorylates PGP to form phosphatidylglycerol (PG). Last, cardiolipin synthase catalyzes the synthesis of cardiolipin by transferring a phosphatidyl group from a second CDP-diacylglycerol to PG. It requires a divalent metal cation cofactor. Newly synthesized cardiolipins undergo remodeling, a process carried out by the enzyme tafazzin. A mutated tafazzin gene disrupts this post-synthetic remodeling and causes Barth syndrome (BTHS), an X-linked human disease (PMID: 16973164). BTHS patients seem to lack acyl specificity and consequently, many potential cardiolipin species can exist (PMID: 16226238).

## References
PMID 16678169, PMID 21173190, PMID 22409430, PMID 18238778, PMID 16460752, PMID 24549054, PMID 7772607, PMID 14702039, PMID 17974005